EMBL GEMs Corynebacterium ihumii GD7: Nitrogen metabolism
Organism: Corynebacterium ihumii GD7
4 reactions and 3 genes.
The model file names no subsystems; reactions are grouped by the subsystem or pathway that their identifiers have in BiGG, VMH, KEGG or MetaCyc, so a group may be only a fragment of its pathway.

1. GLYCL 2 (GLYCL_2), EC 2.1.2.10
   CO2 + 5,10-Methylenetetrahydrofolate + NADH + Ammonium => Glycine + NAD+ + 5,6,7,8-Tetrahydrofolate  (cytosol)
   Genes: WP_034998482.1

2. Carboxylic acid dissociation (H2CO3D)
   CO2 + H2O <=> Carbonic acid  (cytosol)
   Genes: WP_035000077.1

3. Nitric oxide dioxygenase (NODOy), EC 1.14.12.17
   NADPH + 2 Nitric oxide + 2 O2 => H+ + NADP+ + 2 Nitrate  (cytosol)
   Genes: WP_034996781.1

4. Nitrite Reductase (Menaquinole-8, periplasm) (NTRIR4pp)
   3 Menaquinol 8 [cytosol] + 2 H+ [periplasm] + Nitrite [periplasm] => 3 Menaquinone 8 [cytosol] + 2 H2O [periplasm] + Ammonium [periplasm]

Genes: WP_034998482.1, WP_035000077.1, WP_034996781.1